Pentose phosphate pathway in Klebsiella pneumoniae KCTC 2242
Subsystem of Path2Models BMID000000142801, a genome-scale metabolic model of Klebsiella pneumoniae KCTC 2242. It holds 30 reactions and 44 genes.
The model assigns no subsystems; reactions are grouped by the KEGG pathway of their KEGG reaction, so a group may be only a fragment of its pathway. Arrows are two-way because the pipeline did not curate directions.

reaction | equation | compartment | EC | gene rule | PMID
D-fructose-1,6-bisphosphate D-glyceraldehyde-3-phosphate-lyase (glycerone-phosphate-forming) | D-fructofuranose 1,6-bisphosphate(4-) <-> D-glyceraldehyde 3-phosphate + glycerone phosphate | intracellular | 4.1.2.13 | KPN2242_04145 or KPN2242_15800 or KPN2242_19900 or KPN2242_24020 | -
2-dehydro-3-deoxy-D-gluconate-6-phosphate D-glyceraldehyde-3-phosphate-lyase | pyruvate + D-glyceraldehyde 3-phosphate <-> 2-dehydro-3-deoxy-6-phosphonato-D-gluconate(3-) | intracellular | 4.1.2.-, 4.1.2.14 | KPN2242_14805 | -
ATP:2-dehydro-3-deoxy-D-gluconate 6-phosphotransferase | H(+) + 2-dehydro-3-deoxy-6-phosphonato-D-gluconate(3-) + ADP <-> ATP + 2-dehydro-3-deoxy-D-gluconate | intracellular | 2.7.1.45 | KPN2242_22400 or KPN2242_22590 | -
6-Phospho-D-gluconate hydro-lyase(2-dehydro-3-deoxy-6-phospho-D-gluconate-forming) | H2O + 2-dehydro-3-deoxy-6-phosphonato-D-gluconate(3-) <-> 6-phosphonatooxy-D-gluconate | intracellular | 4.2.1.12 | KPN2242_14810 | -
6-phospho-D-gluconate:NADP+ 2-oxidoreductase (decarboxylating) | CO(2) + D-ribulose 5-phosphate(2-) + NADPH <-> 6-phosphonatooxy-D-gluconate + NADP(+) | intracellular | 1.1.1.-, 1.1.1.44 | KPN2242_15550 | -
6-Phospho-D-glucono-1,5-lactone lactonohydrolase | H2O + 6-O-phosphono-D-glucono-1,5-lactone <-> H(+) + 6-phosphonatooxy-D-gluconate | intracellular | 3.1.1.31 | KPN2242_06675 | -
ATP:D-Gluconate 6-phosphotransferase | H(+) + 6-phosphonatooxy-D-gluconate + ADP <-> ATP + D-gluconate | intracellular | 2.7.1.12 | KPN2242_22025 | -
D-Glucono-1,5-lactone lactonohydrolase | H2O + D-glucono-1,5-lactone <-> H(+) + D-gluconate | intracellular | 3.1.1.17 | KPN2242_22980 | -
D-Gluconate:(acceptor) 2-oxidoreductase | H(+) + D-gluconate + FAD <-> H(+) + FADH2 + 2-dehydro-D-gluconate | intracellular | 1.1.99.3 | KPN2242_13365 or KPN2242_13370 or KPN2242_22600 | -
D-gluconate:NADP+ 2-oxidoreductase | H(+) + 2-dehydro-D-gluconate + NADPH <-> D-gluconate + NADP(+) | intracellular | 1.1.1.215 | KPN2242_22600 or KPN2242_13365 or KPN2242_13370 | -
D-glucose-6-phosphate:NADP+ 1-oxidoreductase | H(+) + 6-O-phosphono-D-glucono-1,5-lactone + NADPH <-> NADP(+) + beta-D-glucose 6-phosphate(2-) | intracellular | 1.1.1.49 | KPN2242_14815 | -
alpha-D-Glucose 6-phosphate ketol-isomerase | alpha-D-glucose 6-phosphate(2-) <-> beta-D-glucose 6-phosphate(2-) | intracellular | 5.1.3.15, 5.3.1.9 | KPN2242_00105 or KPN2242_09090 | -
2-deoxy-D-ribose-5-phosphate acetaldehyde-lyase (D-glyceraldehyde-3-phosphate-forming) | D-glyceraldehyde 3-phosphate + acetaldehyde <-> 2-deoxy-D-ribofuranose 5-phosphate(2-) | intracellular | 4.1.2.4 | KPN2242_02325 | -
R02750 | H(+) + 2-deoxy-D-ribofuranose 5-phosphate(2-) + ADP <-> ATP + Deoxyribose | intracellular | 2.7.1.15 | KPN2242_11520 or KPN2242_23845 | -
2-deoxy-D-ribose 1-phosphate 1,5-phosphomutase | 2-deoxy-alpha-D-ribose 1-phosphate(2-) <-> 2-deoxy-D-ribofuranose 5-phosphate(2-) | intracellular | 5.4.2.7 | KPN2242_02335 | -
Sedoheptulose-7-phosphate:D-glyceraldehyde-3-phosphate glycolaldehyde transferase | sedoheptulose 7-phosphate(2-) + D-glyceraldehyde 3-phosphate <-> D-xylulose 5-phosphate(2-) + D-ribose 5-phosphate | intracellular | 2.2.1.1 | KPN2242_05855 or KPN2242_05860 or KPN2242_06950 or KPN2242_06955 or KPN2242_08700 or KPN2242_17060 or KPN2242_19915 | -
ATP:D-ribose-5-phosphate diphosphotransferase | H(+) + AMP + 5-phosphoribosyl diphosphate <-> ATP + D-ribose 5-phosphate | intracellular | 2.7.6.1 | KPN2242_14200 | -
D-Ribose 1,5-phosphomutase | alpha-D-ribose 1-phosphate(2-) <-> D-ribose 5-phosphate | intracellular | 5.4.2.2, 5.4.2.7 | KPN2242_02335 or KPN2242_06390 | -
ATP:D-ribose 5-phosphotransferase | H(+) + ADP + D-ribose 5-phosphate <-> ATP + beta-D-ribose | intracellular | 2.7.1.15 | KPN2242_11520 or KPN2242_23845 | -
D-ribose-5-phosphate aldose-ketose-isomerase | D-ribulose 5-phosphate(2-) <-> D-ribose 5-phosphate | intracellular | 5.3.1.20, 5.3.1.6 | KPN2242_08690 or KPN2242_19875 | -
D-Ribulose-5-phosphate 3-epimerase | D-xylulose 5-phosphate(2-) <-> D-ribulose 5-phosphate(2-) | intracellular | 5.1.3.1 | KPN2242_21800 | -
D-Fructose 6-phosphate:D-glyceraldehyde-3-phosphate glycolaldehyde transferase | D-xylulose 5-phosphate(2-) + D-erythrose 4-phosphate(2-) <-> D-glyceraldehyde 3-phosphate + beta-D-fructofuranose 6-phosphate(2-) | intracellular | 2.2.1.1 | KPN2242_05855 or KPN2242_05860 or KPN2242_06950 or KPN2242_06955 or KPN2242_08700 or KPN2242_17060 or KPN2242_19915 | -
sedoheptulose-7-phosphate:D-glyceraldehyde-3-phosphate glyceronetransferase | D-erythrose 4-phosphate(2-) + beta-D-fructofuranose 6-phosphate(2-) <-> sedoheptulose 7-phosphate(2-) + D-glyceraldehyde 3-phosphate | intracellular | 2.2.1.2 | KPN2242_02465 or KPN2242_08695 or KPN2242_17055 | -
ATP:D-fructose-6-phosphate 1-phosphotransferase | H(+) + D-fructofuranose 1,6-bisphosphate(4-) + ADP <-> ATP + beta-D-fructofuranose 6-phosphate(2-) | intracellular | 2.7.1.11 | KPN2242_13890 or KPN2242_24005 or KPN2242_24160 or KPN2242_01190 or KPN2242_23075 | -
D-Fructose-1,6-bisphosphate 1-phosphohydrolase | H2O + D-fructofuranose 1,6-bisphosphate(4-) <-> beta-D-fructofuranose 6-phosphate(2-) + phosphate | intracellular | 3.1.3.11 | KPN2242_01190 or KPN2242_23075 or KPN2242_13890 or KPN2242_24005 or KPN2242_24160 | -
alpha-D-Glucose 6-phosphate ketol-isomerase | beta-D-fructofuranose 6-phosphate(2-) <-> alpha-D-glucose 6-phosphate(2-) | intracellular | 5.3.1.9 | KPN2242_00105 | -
ADP:D-fructose-6-phosphate 1-phosphotransferase | H(+) + AMP + D-fructofuranose 1,6-bisphosphate(4-) <-> ADP + beta-D-fructofuranose 6-phosphate(2-) | intracellular | 2.7.1.146 | KPN2242_01190 or KPN2242_13890 or KPN2242_23075 or KPN2242_24005 or KPN2242_24160 | -
ATP:ribose-1,5-bisphosphate phosphotransferase | 5-phosphoribosyl diphosphate + ADP <-> ATP + alpha-D-ribose 1,5-bisphosphate | intracellular | 2.7.4.23 | KPN2242_00525 | -
D-glucose:ubiquinone oxidoreductase | D-glucono-1,5-lactone + Ubiquinol <-> D-glucopyranose + Ubiquinone | intracellular | 1.1.5.2 | KPN2242_03100 | -
D-glucose:acceptor 1-oxidoreductase | AH2 + D-glucono-1,5-lactone <-> D-glucopyranose + an oxidized electron acceptor | intracellular | 1.1.99.10, 1.1.99.35 | KPN2242_03100 | -

Genes: KPN2242_04145, KPN2242_15800, KPN2242_19900, KPN2242_24020, KPN2242_13890, KPN2242_24005, KPN2242_24160, KPN2242_01190, KPN2242_23075, KPN2242_00105, KPN2242_09090, KPN2242_00525, KPN2242_14805, KPN2242_11520, KPN2242_23845, KPN2242_02335, KPN2242_02325, KPN2242_14200, KPN2242_06390, KPN2242_05855, KPN2242_05860, KPN2242_06950, KPN2242_06955, KPN2242_08700, KPN2242_17060, KPN2242_19915, KPN2242_08690, KPN2242_19875, KPN2242_21800, KPN2242_15550, KPN2242_06675, KPN2242_14815, KPN2242_22400, KPN2242_22590, KPN2242_14810, KPN2242_22025, KPN2242_22980, KPN2242_03100, KPN2242_13365, KPN2242_13370, KPN2242_22600, KPN2242_02465, KPN2242_08695, KPN2242_17055